# Mismatch repair - Nostoc sp. ATCC 53789
KEGG pathway nost03430
Organism: Nostoc sp. ATCC 53789 (Prokaryotes > Bacteria > Cyanobacteriota > Nostoc)
The steps and any description are KEGG's general ones. This genome's genes are matched to them by orthology.
Class: Genetic Information Processing > Replication and repair

[Genes]
mutS (GJB62_17740): (GenBank) DNA mismatch repair protein MutS [K03555]
GJB62_00510: endonuclease MutS2 [K07456]
mutL (GJB62_28625): (GenBank) DNA mismatch repair endonuclease MutL [K03572]
pcrA (GJB62_01225): (GenBank) DNA helicase PcrA [K03657; EC 5.6.2.4]
GJB62_21180: AAA family ATPase [K03657; EC 5.6.2.4]
xseA (GJB62_24910): (GenBank) exodeoxyribonuclease VII large subunit [K03601; EC 3.1.11.6]
xseB (GJB62_24905): (GenBank) exodeoxyribonuclease VII small subunit [K03602; EC 3.1.11.6]
GJB62_14685: single-stranded-DNA-specific exonuclease RecJ [K07462; EC 3.1.-.-]
GJB62_19915: single-stranded-DNA-specific exonuclease RecJ [K07462; EC 3.1.-.-]
GJB62_05720: single-stranded DNA-binding protein [K03111]
GJB62_08655: trans-splicing intein-formed DNA polymerase III subunit alpha C-terminal partner DnaE-C [K02337; EC 2.7.7.7]
GJB62_14135: DNA polymerase III subunit alpha [K02337; EC 2.7.7.7]
GJB62_00155: DNA polymerase III subunit beta [K02338; EC 2.7.7.7]
dnaX (GJB62_19555): (GenBank) DNA polymerase III subunit gamma/tau [K02343; EC 2.7.7.7]
holA (GJB62_19585): (GenBank) DNA polymerase III subunit delta [K02340; EC 2.7.7.7]
GJB62_06880: AAA family ATPase [K02341; EC 2.7.7.7]
ligA (GJB62_00805): (GenBank) NAD-dependent DNA ligase LigA [K01972; EC 6.5.1.2]
GJB62_06335: Dam family site-specific DNA-(adenine-N6)-methyltransferase [K06223; EC 2.1.1.72]
GJB62_22630: Dam family site-specific DNA-(adenine-N6)-methyltransferase [K06223; EC 2.1.1.72]
GJB62_28945: DNA adenine methylase [K06223; EC 2.1.1.72]
